Mpul_smetana (saranicolesousa/S4WC): genome-scale metabolic model of an organism or community that the file does not name
File Mpul_smetana.xml in the GitHub repository saranicolesousa/S4WC.

The model has 2131 reactions, 1633 metabolites and 442 genes. Metabolites by compartment: cytosol 677, mitochondrion 334, peroxisome 275, extracellular 253, endoplasmic reticulum 74, lipid particle 14, nucleus 4, Golgi 2.
The model file names no subsystems; reactions are grouped by the subsystem or pathway that their identifiers have in BiGG, VMH, KEGG or MetaCyc, so a group may be only a fragment of its pathway.

Subsystems (reactions, genes):
- Reactions with no subsystem: 479, 142
- Transport: 453, 6
- Exchange and demand reactions: 255, 0
- Fatty acid elongation: 197, 8
- Purine metabolism: 57, 37
- Pyrimidine metabolism: 55, 22
- Fatty acid biosynthesis: 45, 6
- oleate beta-oxidation (isomerase-dependent, yeast): 39, 1
- Glycerophospholipid metabolism: 25, 21
- fatty acid elongation -- saturated: 22, 3
- Sphingolipid metabolism: 22, 9
- Glycine, serine and threonine metabolism: 20, 19
- Cysteine and methionine metabolism: 20, 21
- Glycolysis / Gluconeogenesis: 19, 18
- Arginine and proline metabolism: 19, 16
- Aminoacyl-tRNA biosynthesis: 19, 20
- Steroid biosynthesis: 18, 16
- Alanine, aspartate and glutamate metabolism: 18, 15
- Phenylalanine, tyrosine and tryptophan biosynthesis: 16, 12
- One carbon pool by folate: 13, 11
- Nicotinate and nicotinamide metabolism: 13, 10
- Pentose phosphate pathway: 12, 12
- Porphyrin and chlorophyll metabolism: 12, 11
- Thiamine metabolism: 12, 6
- Citrate cycle (TCA cycle): 11, 8
- Fructose and mannose metabolism: 11, 13
- Fatty Acid Degradation: 10, 7
- Pyruvate metabolism: 10, 14
- Tryptophan metabolism: 10, 8
- Folate biosynthesis: 10, 6
- Biotin metabolism: 9, 5
- Glycerolipid metabolism: 9, 14
- Glutathione metabolism: 9, 8
- Amino sugar and nucleotide sugar metabolism: 9, 11
- Inositol phosphate metabolism: 9, 11
- Vitamin B6 metabolism: 9, 6
- Pantothenate and CoA biosynthesis: 8, 10
- Terpenoid backbone biosynthesis: 8, 7
- Lysine biosynthesis: 8, 10
- Ubiquinone and other terpenoid-quinone biosynthesis: 8, 6
- Phenylalanine metabolism: 8, 8
- Riboflavin metabolism: 7, 7
- Valine, leucine and isoleucine biosynthesis: 7, 7
- Histidine metabolism: 7, 6
- Carotenoid biosynthesis: 6, 0
- Starch and sucrose metabolism: 6, 6
- Pentose and glucuronate interconversions: 6, 8
- Biosynthesis of unsaturated fatty acids: 5, 1
- beta-Alanine metabolism: 5, 6
- Valine, leucine and isoleucine degradation: 5, 4
- Tyrosine metabolism: 4, 4
- Nitrogen metabolism: 4, 1
- Sulfur metabolism: 3, 3
- Carbon fixation in photosynthetic organisms: 3, 3
- Streptomycin biosynthesis: 3, 3
- (aminomethyl)phosphonate degradation: 3, 1
- Galactose metabolism: 3, 3
- superpathway of ergosterol biosynthesis I: 2, 4
- Retinol metabolism: 2, 2
- Glyoxylate and dicarboxylate metabolism: 2, 3
- Synthesis and degradation of ketone bodies: 2, 2
- beta-alanine biosynthesis II: 2, 1
- Furfural degradation: 2, 0
- Taurine and hypotaurine metabolism: 2, 3
- ubiquinol-6 bypass biosynthesis (eukaryotic): 2, 0
- ethylene glycol biosynthesis (engineered): 1, 3
- Methane metabolism: 1, 3
- formaldehyde oxidation II (glutathione-dependent): 1, 3
- superpathway of branched chain amino acid biosynthesis: 1, 2
- Ascorbate and aldarate metabolism: 1, 1
- pyruvate fermentation to acetate and lactate I: 1, 2
- superpathway of cytosolic glycolysis (plants), pyruvate dehydrogenase and TCA cycle: 1, 1
- N-Glycan biosynthesis: 1, 0
- L-tryptophan degradation VIII (to tryptophol): 1, 1
- sedoheptulose bisphosphate bypass: 1, 1
- inositol diphosphates biosynthesis: 1, 1
- Ether lipid metabolism: 1, 1
- NAD/NADH phosphorylation and dephosphorylation: 1, 0
- tRNA splicing I: 1, 0
- superpathway of chorismate metabolism: 1, 1
- pyruvate fermentation to ethanol II: 1, 1
- pyruvate fermentation to acetoin III: 1, 1
- guaiacol biosynthesis: 1, 1
- firefly bioluminescence: 1, 1
- Propanoate metabolism: 1, 0
- Chlorocyclohexane and chlorobenzene degradation: 1, 0
- Styrene degradation: 1, 0

Biomass reaction BIOMASS reaction: 0.253 (1->3)-beta-D-glucan 1 g [cytosol] + 0.048 ash 1 g [cytosol] + 60 ATP(4-) [cytosol] + 0.01 chitin 1 g [cytosol] + 0.005 DNA 1 g [cytosol] + 0.1 glycogen 1 g [cytosol] + 60 water [cytosol] + 0.07 mannan 1 g [cytosol] + 0.04 phospholipid 1 g [cytosol] + 0.4 protein [cytosol] + 0.058 RNA 1 g [cytosol] + 0.015 Trehalose 1 g [cytosol] + 0.001 sterol [endoplasmic reticulum] + 0.0001 ferricytochrome c [cytosol] + 0.0001 ferrocytochrome c [cytosol] + 0.0001 thiamine(+) triphosphate(4-) [cytosol] + 0.0001 riboflavin(1-) [cytosol] + 0.0001 biotinate [cytosol] + 0.0001 ubiquinone-6 [mitochondrion] + 0.0001 coenzyme A(4-) [cytosol] + 0.0001 (6S)-5,6,7,8-tetrahydrofolate [cytosol] => 60 ADP(3-) [cytosol] + biomass 1 gDCW [cytosol] + 60 H+ [cytosol] + 60 hydrogenphosphate [cytosol]